Cylindrospermopsis_SEED_model (TZhang-ui/cyanobacteria-thermal-boundaries): Inositol phosphate metabolism
Organism: an organism or community that the file does not name
4 reactions and 2 genes.
The model file names no subsystems; reactions are grouped by the subsystem or pathway that their identifiers have in BiGG, VMH, KEGG or MetaCyc, so a group may be only a fragment of its pathway.

- H2O + Inositol 1-phosphate -> Phosphate + L-Inositol in the cytosol_0. 1D myo Inositol 1 phosphate phosphohydrolase (EC 3.1.3.25), encoded by HGD76_00555.
- H2O + 1-Phosphatidyl-1D-myo-inositol 3,4-bisphosphate <-> Phosphate + H+ + 1-Phosphatidyl-1D-myo-inositol 3-phosphate in the cytosol_0. 1-phosphatidyl-1D-myo-inositol-3,4-bisphosphate 4-phosphohydrolase (EC 3.1.3.66), encoded by HGD76_04685.
- H2O + Inositol 3,4-bisphosphate <-> Phosphate + 2 H+ + Inositol 3-phosphate in the cytosol_0. D-myo-Inositol-3,4-bisphosphate 4-phosphohydrolase (EC 3.1.3.66), encoded by HGD76_04685.
- H2O + Inositol 4-phosphate -> Phosphate + L-Inositol in the cytosol_0. 1D myo Inositol 4 phosphate phosphohydrolase (EC 3.1.3.25), encoded by HGD76_00555.